MetaCyc:L-valine biosynthesis in an organism or community that the file does not name
Subsystem of Model Exported from COBRA Toolbox (emilpaulitz/PCM), a genome-scale metabolic model of an organism or community that the file does not name. It holds 5 reactions and 1 gene.

1. L-Valine:2-oxoglutarate aminotransferase, EC 2.6.1.42
   alpha-Ketoglutarate, 2-Oxoglutarate + L-Valine <-> Glutamate + 3-Methyl-2-oxobutanoate  (chloroplast)

2. (R)-2,3-Dihydroxy-3-methylbutanoate hydro-lyase, EC 4.2.1.9
   (R)-2,3-dihydroxy-3-methylbutanoate <-> H2O, water + 3-Methyl-2-oxobutanoate  (chloroplast)

3. pyruvate:pyruvate acetaldehydetransferase (decarboxylating);, EC 2.2.1.6
   2 Pyruvate + H+, proton -> CO2, carbon dioxide + 2-Acetolactate  (chloroplast)

4. 2,3-Dihydroxy-3-methylbutanoate:NADP+ oxidoreductase (isomerizing), EC 1.1.1.86
   NADPH + H+, proton + 2-Acetolactate <-> NADP+ + (R)-2,3-dihydroxy-3-methylbutanoate  (chloroplast)
   Genes: lcl_LVLJ01003591.1_prot_OAE20692.1_2304

5. (R)-2,3-dihydroxy-3-methylbutanoate:NADP+ oxidoreductase (isomerizing), EC 1.1.1.86
   NADP+ + (R)-2,3-dihydroxy-3-methylbutanoate <-> NADPH + H+, proton + 2-Acetolactate  (chloroplast)
   Genes: lcl_LVLJ01003591.1_prot_OAE20692.1_2304